Cardiolipin Biosynthesis CL(i-12:0/i-13:0/i-15:0/17:0) (SMP0495845)

Organism: Mus musculus
Category: Metabolite Pathway / Metabolic

Description:
Cardiolipin (CL) is an important component of the inner mitochondrial membrane where it constitutes about 20% of the total lipid composition. It is essential for the optimal function of numerous enzymes that are involved in mitochondrial energy metabolism (Wikipedia). Cardiolipin biosynthesis occurs mainly in the mitochondria, but there also exists an alternative synthesis route for CDP-diacylglycerol that takes place in the endoplasmic reticulum. This second route may supplement this pathway. All membrane-localized enzymes are coloured dark green in the image. First, dihydroxyacetone phosphate (or glycerone phosphate) from glycolysis is used by the cytosolic enzyme glycerol-3-phosphate dehydrogenase [NAD(+)] to synthesize sn-glycerol 3-phosphate. Second, the mitochondrial outer membrane enzyme glycerol-3-phosphate acyltransferase esterifies an acyl-group to the sn-1 position of sn-glycerol 3-phosphate to form 1-acyl-sn-glycerol 3-phosphate (lysophosphatidic acid or LPA). Third, the enzyme 1-acyl-sn-glycerol-3-phosphate acyltransferase converts LPA into phosphatidic acid (PA or 1,2-diacyl-sn-glycerol 3-phosphate) by esterifying an acyl-group to the sn-2 position of the glycerol backbone. PA is then transferred to the inner mitochondrial membrane to continue cardiolipin synthesis. Fourth, magnesium-dependent phosphatidate cytidylyltransferase catalyzes the conversion of PA into CDP-diacylglycerol. Fifth, CDP-diacylglycerol--glycerol-3-phosphate 3-phosphatidyltransferase synthesizes phosphatidylglycerophosphate (PGP). Sixth, phosphatidylglycerophosphatase and protein-tyrosine phosphatase dephosphorylates PGP to form phosphatidylglycerol (PG). Last, cardiolipin synthase catalyzes the synthesis of cardiolipin by transferring a phosphatidyl group from a second CDP-diacylglycerol to PG. It requires a divalent metal cation cofactor.

Proteins:
Glycerol-3-phosphate dehydrogenase [NAD(+)], cytoplasmic (Gpd1, P13707); Glycerol-3-phosphate dehydrogenase [NAD(+)], cytoplasmic (Gpd1, Q5DTS5); 1-Acyl-sn-glycerol-3-phosphate acyltransferase epsilon (Agpat5, Q9D1E8); 1-acyl-sn-glycerol-3-phosphate acyltransferase epsilon (Agpat5, Q8CGN6); Phosphatidate cytidylyltransferase 2 (Cds2, Q99L43); Phosphatidate cytidylyltransferase 2 (Cds2, Q6NSU1); CDP-diacylglycerol--glycerol-3-phosphate 3-phosphatidyltransferase, mitochondrial (Pgs1, Q8BHF7); CDP-diacylglycerol--glycerol-3-phosphate 3-phosphatidyltransferase, mitochondrial (Pgs1, Q8R4R7); Phosphatidylglycerophosphatase and protein-tyrosine phosphatase 1 (Ptpmt1, Q66GT5); Phosphatidylglycerophosphatase and protein-tyrosine phosphatase 1 (Ptpmt1, Q9D622); Glycerol-3-phosphate acyltransferase; Cardiolipin synthase

Genes in the diagram:
Gpam, Crls1

Metabolites:
CDP-DG(i-12:0/i-13:0); Coenzyme A; Cytidine monophosphate; Cytidine triphosphate; Dihydroxyacetone phosphate; Glycerol 3-phosphate; Hydrogen Ion; Isododecanoyl-CoA; Isotridecanoyl-CoA; LysoPA(i-12:0/0:0); NAD; NADH; PA(i-12:0/i-13:0); PG(16:0/16:0); PGP(i-12:0/i-13:0); Phosphate; Pyrophosphate; Water

Reactions among these elements:
1. Dihydroxyacetone phosphate + NADH => Glycerol 3-phosphate + NAD; enzyme: Glycerol-3-phosphate dehydrogenase [NAD(+)], cytoplasmic (Gpd1)
2. Isododecanoyl-CoA + Glycerol 3-phosphate => Coenzyme A + LysoPA(i-12:0/0:0); enzyme: Glycerol-3-phosphate acyltransferase
3. LysoPA(i-12:0/0:0) + Isotridecanoyl-CoA => PA(i-12:0/i-13:0) + Coenzyme A; enzyme: 1-Acyl-sn-glycerol-3-phosphate acyltransferase epsilon
4. Cytidine triphosphate + PA(i-12:0/i-13:0) => Pyrophosphate + CDP-DG(i-12:0/i-13:0); enzyme: Phosphatidate cytidylyltransferase 2
5. CDP-DG(i-12:0/i-13:0) + Glycerol 3-phosphate => PGP(i-12:0/i-13:0) + Cytidine monophosphate; enzyme: CDP-diacylglycerol--glycerol-3-phosphate 3-phosphatidyltransferase, mitochondrial

References:
PMID 3027100, PMID 3755721, PMID 3015943, PMID 1721057, PMID 16682971, PMID 16141072